A KEGG organism pathway
Organism: Thiothrix litoralis (Prokaryotes > Bacteria > other Gammaproteobacteria > Thiothrix)
Derived from the reference map by orthology, which does not show that the pathway is active here.
Only part of this genome's gene assignments is listed here. (part 2 of 2)

Further reactions:
- Thiosulfate <=> Sulfate. Thiosulfate + 5 H2O + 8 Ferricytochrome c <=> 2 Sulfate + 8 Ferrocytochrome c + 10 H+ (R10151). Catalysed by L-cysteine S-thiosulfotransferase: soxA (J9253_11365), soxA (J9253_15615); L-cysteine S-thiosulfotransferase: soxX (J9253_11370), soxX (J9253_15600); S-sulfosulfanyl-L-cysteine sulfohydrolase: soxB (J9253_18010); sulfur-oxidizing protein SoxY: J9253_13790, soxY (J9253_15605), soxY (J9253_15620); sulfur-oxidizing protein SoxZ: soxZ (J9253_15610), soxZ (J9253_15625).
- Hydrogen sulfide <=> Sulfur. Hydrogen sulfide + 2 Ferricytochrome c <=> Sulfur + 2 Ferrocytochrome c + 2 H+ (R09499, EC 1.8.2.3). Catalysed by sulfide dehydrogenase [flavocytochrome c] flavoprotein chain: J9253_20680.
- Acetaldehyde <=> Acetate. Acetaldehyde + NADP+ + H2O <=> Acetate + NADPH + H+ (R00711, EC 1.2.1.-). Catalysed by aldehyde dehydrogenase: J9253_13685.
- Acetylene <=> Ethylene. Acetylene + Reduced ferredoxin + 2 H+ + ATP + H2O <=> Ethylene + Oxidized ferredoxin + ADP + Orthophosphate (R05496, EC 1.18.6.1). Catalysed by nitrogenase molybdenum-iron protein alpha chain: nifD (J9253_07010); nitrogenase iron protein NifH: nifH (J9253_07005); nitrogenase molybdenum-iron protein beta chain: nifK (J9253_07015).
- Glycolate <=> Glyoxylate. Glycolate + Oxygen <=> Glyoxylate + Hydrogen peroxide (R00475, EC 1.1.3.15). Catalysed by glycolate dehydrogenase FAD-linked subunit: J9253_02340; glycolate dehydrogenase FAD-binding subunit: glcE (J9253_02335); glycolate dehydrogenase iron-sulfur subunit: glcF (J9253_02330).
- Glycolate <=> Glyoxylate. Glycolate + Acceptor <=> Glyoxylate + Reduced acceptor (R00476, EC 1.1.99.14). Catalysed by glycolate dehydrogenase FAD-linked subunit: J9253_02340; glycolate dehydrogenase FAD-binding subunit: glcE; glycolate dehydrogenase iron-sulfur subunit: glcF.
- (S)-Malate <=> Glyoxylate. (S)-Malate + CoA <=> Acetyl-CoA + H2O + Glyoxylate (R00472, EC 2.3.3.9). Catalysed by malate synthase: J9253_17325.
- Pyruvate <=> Phosphoenolpyruvate. ATP + Pyruvate <=> ADP + Phosphoenolpyruvate (R00200, EC 2.7.1.40). Catalysed by pyruvate kinase: J9253_08880, pyk (J9253_18270).
- Pyruvate <=> Acetyl-CoA. Pyruvate + CoA + NAD+ <=> Acetyl-CoA + CO2 + NADH + H+ (R00209, EC 1.2.1.104). Catalysed by pyruvate dehydrogenase E1 component: aceE (J9253_06835), aceE (J9253_16880); dihydrolipoyl dehydrogenase: lpdA (J9253_03575), lpdA (J9253_06825), lpdA (J9253_16870); pyruvate dehydrogenase E2 component (dihydrolipoyllysine-residue acetyltransferase): aceF (J9253_06830), J9253_16875.
- Succinate semialdehyde <=> Succinate. Succinate semialdehyde + NAD+ + H2O <=> Succinate + NADH + H+ (R00713, EC 1.2.1.16). Catalysed by succinate-semialdehyde dehydrogenase / glutarate-semialdehyde dehydrogenase: J9253_11105.
- Succinate semialdehyde <=> Succinate. Succinate semialdehyde + NADP+ + H2O <=> Succinate + NADPH + H+ (R00714, EC 1.2.1.16, 1.2.1.79). Catalysed by succinate-semialdehyde dehydrogenase / glutarate-semialdehyde dehydrogenase: J9253_11105.
- L-Glutamate <=> L-Glutamine. 2 L-Glutamate + NADP+ <=> L-Glutamine + 2-Oxoglutarate + NADPH + H+ (R00114, EC 1.4.1.13). Catalysed by glutamate synthase (NADPH) large chain: gltB; glutamate synthase (NADPH) small chain: J9253_06155, J9253_10795.
- 2-Oxoglutarate <=> Succinyl-CoA. 2-Oxoglutarate + CoA + NAD+ <=> Succinyl-CoA + CO2 + NADH + H+ (R08549, EC 1.2.1.105). Catalysed by 2-oxoglutarate dehydrogenase E1 component: J9253_03150, J9253_08005; dihydrolipoyl dehydrogenase: lpdA; 2-oxoglutarate dehydrogenase E2 component (dihydrolipoamide succinyltransferase): odhB (J9253_03570).
- L-Glutamate <=> L-Glutamyl-tRNA(Glu). tRNA(Glu) + L-Glutamate + ATP <=> L-Glutamyl-tRNA(Glu) + Diphosphate + AMP (R05578, EC 6.1.1.17). Catalysed by glutamyl-tRNA synthetase: gltX (J9253_10150).
- L-Glutamyl-tRNA(Glu) <=> (S)-4-Amino-5-oxopentanoate. L-Glutamyl-tRNA(Glu) + NADPH + H+ <=> (S)-4-Amino-5-oxopentanoate + tRNA(Glu) + NADP+ (R04109, EC 1.2.1.70). Catalysed by glutamyl-tRNA reductase: J9253_02210.
- (S)-4-Amino-5-oxopentanoate <=> 5-Aminolevulinate. 5-Aminolevulinate <=> (S)-4-Amino-5-oxopentanoate (R02272, EC 5.4.3.8). Catalysed by glutamate-1-semialdehyde 2,1-aminomutase: hemL (J9253_18215).
- 5-Aminolevulinate <=> Porphobilinogen. 2 5-Aminolevulinate <=> Porphobilinogen + 2 H2O (R00036, EC 4.2.1.24). Catalysed by porphobilinogen synthase: hemB (J9253_03020).
- Porphobilinogen <=> Hydroxymethylbilane. 4 Porphobilinogen + H2O <=> Hydroxymethylbilane + 4 Ammonia (R00084, EC 2.5.1.61). Catalysed by hydroxymethylbilane synthase: hemC (J9253_14680).
- Hydroxymethylbilane <=> Uroporphyrinogen III. Hydroxymethylbilane <=> Uroporphyrinogen III + H2O (R03165, EC 4.2.1.75). Catalysed by uroporphyrinogen-III synthase: J9253_14675.
- Uroporphyrinogen III <=> Precorrin 2. 2 S-Adenosyl-L-methionine + Uroporphyrinogen III <=> 2 S-Adenosyl-L-homocysteine + Precorrin 2 (R03194, EC 2.1.1.107). Catalysed by uroporphyrin-III C-methyltransferase / precorrin-2 dehydrogenase / sirohydrochlorin ferrochelatase: cobA (J9253_09735); uroporphyrin-III C-methyltransferase: J9253_14670.
- Precorrin 2 <=> Sirohydrochlorin. Precorrin 2 + NAD+ <=> Sirohydrochlorin + NADH + H+ (R03947, EC 1.3.1.76). Catalysed by uroporphyrin-III C-methyltransferase / precorrin-2 dehydrogenase / sirohydrochlorin ferrochelatase: cobA.
- Isocitrate <=> Glyoxylate. Isocitrate <=> Succinate + Glyoxylate (R00479, EC 4.1.3.1). Catalysed by isocitrate/methylisocitrate lyase: aceA.
- 3-Phospho-D-glycerate <=> 3-Phosphonooxypyruvate. 3-Phospho-D-glycerate + NAD+ <=> 3-Phosphonooxypyruvate + NADH + H+ (R01513, EC 1.1.1.95). Catalysed by D-3-phosphoglycerate dehydrogenase / 2-oxoglutarate reductase: J9253_03330.
- D-Fructose 6-phosphate <=> D-Erythrose 4-phosphate. D-Fructose 6-phosphate + Orthophosphate <=> Acetyl phosphate + D-Erythrose 4-phosphate + H2O (R00761, EC 4.1.2.22). Catalysed by xylulose-5-phosphate/fructose-6-phosphate phosphoketolase: J9253_10275.
- D-Fructose 6-phosphate <=> D-Fructose 1,6-bisphosphate. Diphosphate + D-Fructose 6-phosphate <=> Orthophosphate + D-Fructose 1,6-bisphosphate (R00764, EC 2.7.1.90). Catalysed by ATP-dependent phosphofructokinase / diphosphate-dependent phosphofructokinase: J9253_18145.
- D-Ribose 5-phosphate <=> 5-Phospho-alpha-D-ribose 1-diphosphate. ATP + D-Ribose 5-phosphate <=> AMP + 5-Phospho-alpha-D-ribose 1-diphosphate (R01049, EC 2.7.6.1). Catalysed by ribose-phosphate pyrophosphokinase: J9253_02235.
- L-Serine <=> O-Acetyl-L-serine. L-Serine + Acetyl-CoA <=> O-Acetyl-L-serine + CoA (R00586, EC 2.3.1.30). Catalysed by serine O-acetyltransferase: cysE (J9253_07220), cysE (J9253_12035), J9253_19055.
- L-Serine <=> 5,10-Methylenetetrahydromethanopterin. L-Serine + 5,6,7,8-Tetrahydromethanopterin <=> 5,10-Methylenetetrahydromethanopterin + Glycine + H2O (R09099, EC 2.1.2.1). Catalysed by glycine hydroxymethyltransferase: J9253_06590.
- 2-Phospho-D-glycerate <=> 3-Phospho-D-glycerate (R01518, EC 5.4.2.12). Catalysed by 2,3-bisphosphoglycerate-independent phosphoglycerate mutase: J9253_18475.
- alpha-D-Glucose 6-phosphate <=> beta-D-Fructose 6-phosphate (R02740, EC 5.3.1.9). Catalysed by glucose-6-phosphate isomerase: pgi.
- 4-Hydroxybenzoate <=> Phenol. 4-Hydroxybenzoate <=> Phenol + CO2 (R01238, EC 4.1.1.61). Catalysed by flavin prenyltransferase: J9253_01860.
- Formate <=> CO2. Formate + NAD+ <=> H+ + CO2 + NADH (R00519, EC 1.17.1.9). Catalysed by formate dehydrogenase major subunit: J9253_13635; formate dehydrogenase iron-sulfur subunit: fdh3B (J9253_13640); formate dehydrogenase subunit gamma: J9253_04320, J9253_13645.
- Methylamine <=> N-Methyl-L-glutamate. Methylamine + L-Glutamate <=> Ammonia + N-Methyl-L-glutamate (R01586, EC 2.1.1.21). Catalysed by methylamine---glutamate N-methyltransferase subunit C: J9253_11685.
- L-Aspartate 4-semialdehyde <=> (2S,4S)-4-Hydroxy-2,3,4,5-tetrahydrodipicolinate. L-Aspartate 4-semialdehyde + Pyruvate <=> (2S,4S)-4-Hydroxy-2,3,4,5-tetrahydrodipicolinate + H2O (R10147, EC 4.3.3.7). Catalysed by 4-hydroxy-tetrahydrodipicolinate synthase: J9253_17205.
- 3-Hydroxypimeloyl-CoA <=> 3-Oxopimeloyl-CoA. 3-Hydroxypimeloyl-CoA + NAD+ <=> 3-Oxopimeloyl-CoA + NADH + H+ (R05305, EC 1.1.1.35). Catalysed by 3-hydroxyacyl-CoA dehydrogenase: J9253_13380.
- 3-Oxopimeloyl-CoA <=> Glutaryl-CoA. 3-Oxopimeloyl-CoA + CoA <=> Glutaryl-CoA + Acetyl-CoA (R05586, EC 2.3.1.16). Catalysed by acetyl-CoA acyltransferase: J9253_13375.
- Xanthine <=> Urate. Xanthine + NAD+ + H2O <=> Urate + NADH + H+ (R02103, EC 1.17.1.4). Catalysed by xanthine dehydrogenase small subunit: xdhA (J9253_12885); xanthine dehydrogenase large subunit: xdhB (J9253_12880).
- 5-Hydroxyisourate <=> 5-Hydroxy-2-oxo-4-ureido-2,5-dihydro-1H-imidazole-5-carboxylate. 5-Hydroxyisourate + H2O <=> 5-Hydroxy-2-oxo-4-ureido-2,5-dihydro-1H-imidazole-5-carboxylate (R06601, EC 3.5.2.17). Catalysed by 5-hydroxyisourate hydrolase: uraH (J9253_12925).
- (S)-Allantoin <=> Allantoate. (S)-Allantoin + H2O <=> Allantoate (R02425, EC 3.5.2.5). Catalysed by allantoinase: puuE (J9253_12910).
- Allantoate <=> (S)-Ureidoglycolate + Urea. Allantoate + H2O <=> (S)-Ureidoglycolate + Urea (R02422, EC 3.5.3.4). Catalysed by allantoicase: alc (J9253_12900).
- Urea <=> HCO3- + Ammonia. Urea + 2 H2O <=> HCO3- + 2 Ammonia (R13420, EC 3.5.1.5). Catalysed by urease subunit alpha: ureC (J9253_12820); urease subunit beta: J9253_12825; urease subunit gamma: ureA (J9253_12830).
- Ammonia <=> L-Glutamine. ATP + L-Glutamate + Ammonia <=> ADP + Orthophosphate + L-Glutamine (R00253, EC 6.3.1.2). Catalysed by glutamine synthetase: glnA (J9253_00845), J9253_00850.
- 3'-Phosphoadenylyl sulfate <=> Adenylyl sulfate. 3'-Phosphoadenylyl sulfate + H2O <=> Adenylyl sulfate + Orthophosphate (R00508, EC 3.1.3.7). Catalysed by 3'(2'), 5'-bisphosphate nucleotidase: cysQ (J9253_15405).
- Sulfite <=> Sulfate. Sulfite + Quinone + H2O <=> Sulfate + Hydroquinone (R11487, EC 1.8.5.6). Catalysed by sulfite dehydrogenase (quinone) subunit SoeA: J9253_16375; sulfite dehydrogenase (quinone) subunit SoeB: J9253_16380; sulfite dehydrogenase (quinone) subunit SoeC: J9253_16385.
- O-Succinyl-L-homoserine + Hydrogen sulfide <=> L-Homocysteine + Succinate (R01288, EC 2.5.1.-). Catalysed by O-succinylhomoserine sulfhydrylase: J9253_11500.
- Hydrogen sulfide <=> Polysulfide. n Hydrogen sulfide + n Quinone <=> Polysulfide + n Hydroquinone (R10152, EC 1.8.5.4). Catalysed by sulfide:quinone oxidoreductase: J9253_06890, J9253_06910, J9253_07645, J9253_08200, J9253_19505.
- Sulfur <=> Hydrogen sulfide + Sulfite. 4 Sulfur + 4 H2O + Oxygen <=> 2 Hydrogen sulfide + 2 Sulfite (R07365, EC 1.13.11.55). Catalysed by sulfur oxygenase/reductase: J9253_07675.
- Nitrogen <=> Ammonia. 16 ATP + Nitrogen + 8 Reduced ferredoxin + 8 H+ + 16 H2O <=> 16 Orthophosphate + 16 ADP + 8 Oxidized ferredoxin + 2 Ammonia + Hydrogen (R05185, EC 1.18.6.1). Catalysed by nitrogenase molybdenum-iron protein alpha chain: nifD; nitrogenase iron protein NifH: nifH; nitrogenase molybdenum-iron protein beta chain: nifK.
- Thiosulfate <=> Sulfite. Thiosulfate + Cyanide ion <=> Sulfite + Thiocyanate (R01931, EC 2.8.1.1). Catalysed by thiosulfate sulfurtransferase: J9253_07335.
- Thiosulfate <=> Hydrogen sulfide. Thiosulfate + Menaquinol <=> Sulfite + Hydrogen sulfide + Menaquinone (R10149, EC 1.8.5.5). Catalysed by thiosulfate reductase / polysulfide reductase chain A: J9253_04310.
- D-Glucose 1-phosphate <=> UDP-glucose. UTP + D-Glucose 1-phosphate <=> Diphosphate + UDP-glucose (R00289, EC 2.7.7.9). Catalysed by UTP--glucose-1-phosphate uridylyltransferase: galU (J9253_08480).
- UDP-glucose <=> UDP-glucuronate. UDP-glucose + H2O + 2 NAD+ <=> UDP-glucuronate + 2 NADH + 2 H+ (R00286, EC 1.1.1.22). Catalysed by UDPglucose 6-dehydrogenase: J9253_00300, J9253_19690.
- Trithionate <=> HSO3-. Trithionate + HO- + NAD+ + 2 H2O <=> 3 HSO3- + NADH + H+ (R00295, EC 1.8.1.22). Catalysed by dissimilatory sulfite reductase alpha subunit: dsrA; dissimilatory sulfite reductase beta subunit: dsrB; dissimilatory sulfite reductase flavoprotein subunit: J9253_11280.
- (R)-Lactate <=> Pyruvate. (R)-Lactate + NAD+ <=> Pyruvate + NADH + H+ (R00704, EC 1.1.1.28). Catalysed by D-lactate dehydrogenase (quinone): dld (J9253_16525).
- Ethanol <=> Acetaldehyde. Ethanol + NADP+ <=> Acetaldehyde + NADPH + H+ (R00746, EC 1.1.1.2). Catalysed by alcohol dehydrogenase (NADP+): J9253_07830.
- D-Fructose 1-phosphate <=> Glycerone phosphate. D-Fructose 1-phosphate <=> Glycerone phosphate + D-Glyceraldehyde (R02568, EC 4.1.2.13). Catalysed by fructose-bisphosphate aldolase, class I: J9253_10270; fructose-bisphosphate aldolase, class II: fba.
- beta-D-Glucose <=> beta-D-Glucose 6-phosphate. ATP + beta-D-Glucose <=> ADP + beta-D-Glucose 6-phosphate (R01600, EC 2.7.1.2). Catalysed by glucokinase: glk (J9253_04575).
- alpha-D-Glucose <=> alpha-D-Glucose 6-phosphate. ATP + alpha-D-Glucose <=> ADP + alpha-D-Glucose 6-phosphate (R01786, EC 2.7.1.2). Catalysed by glucokinase: glk.
- D-Glucose 1-phosphate <=> alpha-D-Glucose 6-phosphate (R00959, EC 5.4.2.2). Catalysed by phosphoglucomutase: J9253_02015; phosphomannomutase / phosphoglucomutase: J9253_04845.
- Pyridoxamine <=> Pyridoxal. Pyridoxamine + H2O + Oxygen <=> Pyridoxal + Ammonia + Hydrogen peroxide (R01710, EC 1.4.3.5). Catalysed by pyridoxamine 5'-phosphate oxidase: pdxH (J9253_20165).
- Pyridoxine <=> Pyridoxal. Pyridoxine + Oxygen <=> Pyridoxal + Hydrogen peroxide (R01711, EC 1.4.3.5). Catalysed by pyridoxamine 5'-phosphate oxidase: pdxH.
- O-Phospho-L-homoserine <=> L-Threonine. O-Phospho-L-homoserine + H2O <=> L-Threonine + Orthophosphate (R01466, EC 4.2.3.1). Catalysed by threonine synthase: J9253_06190.
- L-Homoserine <=> L-Aspartate 4-semialdehyde. L-Homoserine + NAD+ <=> L-Aspartate 4-semialdehyde + NADH + H+ (R01773, EC 1.1.1.3). Catalysed by homoserine dehydrogenase: J9253_06195.
- L-Homoserine <=> L-Aspartate 4-semialdehyde. L-Homoserine + NADP+ <=> L-Aspartate 4-semialdehyde + NADPH + H+ (R01775, EC 1.1.1.3). Catalysed by homoserine dehydrogenase: J9253_06195.
- L-Homoserine <=> O-Succinyl-L-homoserine. Succinyl-CoA + L-Homoserine <=> CoA + O-Succinyl-L-homoserine (R01777, EC 2.3.1.46). Catalysed by homoserine O-succinyltransferase/O-acetyltransferase: J9253_03175.
- N-Succinyl-LL-2,6-diaminoheptanedioate <=> LL-2,6-Diaminoheptanedioate. N-Succinyl-LL-2,6-diaminoheptanedioate + H2O <=> Succinate + LL-2,6-Diaminoheptanedioate (R02734, EC 3.5.1.18). Catalysed by succinyl-diaminopimelate desuccinylase: dapE (J9253_09750).
- LL-2,6-Diaminoheptanedioate <=> meso-2,6-Diaminoheptanedioate (R02735, EC 5.1.1.7). Catalysed by diaminopimelate epimerase: dapF (J9253_15135).
- meso-2,6-Diaminoheptanedioate <=> L-Lysine. meso-2,6-Diaminoheptanedioate <=> L-Lysine + CO2 (R00451, EC 4.1.1.20). Catalysed by diaminopimelate decarboxylase: lysA (J9253_19520).
- 7-Methyl-3-oxo-6-octenoyl-CoA <=> 5-Methylhex-4-enoyl-CoA + Acetyl-CoA. 7-Methyl-3-oxo-6-octenoyl-CoA + CoA <=> 5-Methylhex-4-enoyl-CoA + Acetyl-CoA (R08091, EC 2.3.1.16). Catalysed by acetyl-CoA acyltransferase: J9253_13375.
- 5-Methyl-3-oxo-4-hexenoyl-CoA <=> 3-Methylcrotonyl-CoA. 5-Methyl-3-oxo-4-hexenoyl-CoA + CoA <=> 3-Methylcrotonyl-CoA + Acetyl-CoA (R08095, EC 2.3.1.16). Catalysed by acetyl-CoA acyltransferase: J9253_13375.
- O-Phospho-L-serine <=> 3-Phosphonooxypyruvate. O-Phospho-L-serine + 2-Oxoglutarate <=> 3-Phosphonooxypyruvate + L-Glutamate (R04173, EC 2.6.1.52). Catalysed by phosphoserine aminotransferase: serC (J9253_03315).
- 2,3,4,5-Tetrahydrodipicolinate <=> (2S,4S)-4-Hydroxy-2,3,4,5-tetrahydrodipicolinate. 2,3,4,5-Tetrahydrodipicolinate + NAD+ + H2O <=> (2S,4S)-4-Hydroxy-2,3,4,5-tetrahydrodipicolinate + NADH + H+ (R04198, EC 1.17.1.8). Catalysed by 4-hydroxy-tetrahydrodipicolinate reductase: dapB (J9253_03530).
- 2,3,4,5-Tetrahydrodipicolinate <=> (2S,4S)-4-Hydroxy-2,3,4,5-tetrahydrodipicolinate. 2,3,4,5-Tetrahydrodipicolinate + NADP+ + H2O <=> (2S,4S)-4-Hydroxy-2,3,4,5-tetrahydrodipicolinate + NADPH + H+ (R04199, EC 1.17.1.8). Catalysed by 4-hydroxy-tetrahydrodipicolinate reductase: dapB.
- Protoanemonin <=> cis-Acetylacrylate. Protoanemonin + H2O <=> cis-Acetylacrylate (R05510, EC 3.1.1.45). Catalysed by carboxymethylenebutenolidase: J9253_14320.
- 2,3,4,5-Tetrahydrodipicolinate <=> N-Succinyl-2-L-amino-6-oxoheptanedioate. Succinyl-CoA + 2,3,4,5-Tetrahydrodipicolinate + H2O <=> CoA + N-Succinyl-2-L-amino-6-oxoheptanedioate (R04365, EC 2.3.1.117). Catalysed by 2,3,4,5-tetrahydropyridine-2,6-dicarboxylate N-succinyltransferase: dapD (J9253_08610).
- N-Succinyl-LL-2,6-diaminoheptanedioate <=> N-Succinyl-2-L-amino-6-oxoheptanedioate. N-Succinyl-LL-2,6-diaminoheptanedioate + 2-Oxoglutarate <=> N-Succinyl-2-L-amino-6-oxoheptanedioate + L-Glutamate (R04475, EC 2.6.1.17). Catalysed by acetylornithine/N-succinyldiaminopimelate aminotransferase: J9253_17150; N-succinyldiaminopimelate aminotransferase: dapC (J9253_08615).
- cis-4-Carboxymethylenebut-2-en-4-olide <=> 2-Maleylacetate. cis-4-Carboxymethylenebut-2-en-4-olide + H2O <=> 2-Maleylacetate (R03893, EC 3.1.1.45). Catalysed by carboxymethylenebutenolidase: J9253_14320.
- Ethanol <=> Acetaldehyde. Ethanol + 2 Ferricytochrome c <=> 2 Ferrocytochrome c + Acetaldehyde + 2 H+ (R05198, EC 1.1.2.8). Catalysed by alcohol dehydrogenase (cytochrome c): J9253_13805.
- 2-Chloroethanol <=> Chloroacetaldehyde. 2-Chloroethanol + 2 Ferricytochrome c <=> Chloroacetaldehyde + 2 Ferrocytochrome c + 2 H+ (R05285, EC 1.1.2.8). Catalysed by alcohol dehydrogenase (cytochrome c): J9253_13805.
- Chloroacetic acid <=> Glycolate. Chloroacetic acid + H2O <=> Glycolate + Hydrochloric acid (R05287, EC 3.8.1.2). Catalysed by 2-haloacid dehalogenase: J9253_00715.
- Benzoylacetyl-CoA <=> Benzoyl-CoA. Benzoylacetyl-CoA + CoA <=> Benzoyl-CoA + Acetyl-CoA (R05506, EC 2.3.1.16). Catalysed by acetyl-CoA acyltransferase: J9253_13375.
- Phenylpropanoate <=> cis-3-(Carboxy-ethyl)-3,5-cyclo-hexadiene-1,2-diol. Phenylpropanoate + Oxygen + NADH + H+ <=> cis-3-(Carboxy-ethyl)-3,5-cyclo-hexadiene-1,2-diol + NAD+ (R06782, EC 1.14.12.19). Catalysed by 3-phenylpropionate/trans-cinnamate dioxygenase ferredoxin component: J9253_13950.
- cis-2-Chloro-4-carboxymethylenebut-2-en-1,4-olide <=> 2-Chloromaleylacetate. cis-2-Chloro-4-carboxymethylenebut-2-en-1,4-olide + H2O <=> 2-Chloromaleylacetate (R05511, EC 3.1.1.45). Catalysed by carboxymethylenebutenolidase: J9253_14320.
- trans-4-Carboxymethylenebut-2-en-4-olide <=> 2-Maleylacetate. trans-4-Carboxymethylenebut-2-en-4-olide + H2O <=> 2-Maleylacetate (R06838, EC 3.1.1.45). Catalysed by carboxymethylenebutenolidase: J9253_14320.
- Urea-1-carboxylate <=> CO2. Urea-1-carboxylate + H2O <=> 2 CO2 + 2 Ammonia (R00005, EC 3.5.1.54). Catalysed by allophanate hydrolase: atzF (J9253_07300).
- 2,5-Dichloro-carboxymethylenebut-2-en-4-olide <=> 2,5-Dichloro-4-oxohex-2-enedioate. 2,5-Dichloro-carboxymethylenebut-2-en-4-olide + H2O <=> 2,5-Dichloro-4-oxohex-2-enedioate (R06835, EC 3.1.1.45). Catalysed by carboxymethylenebutenolidase: J9253_14320.
- Trinitrotoluene <=> 4-Hydroxylamino-2,6-dinitrotoluene. Trinitrotoluene + 2 NADPH + 2 H+ <=> 4-Hydroxylamino-2,6-dinitrotoluene + 2 NADP+ + H2O (R08014, EC 1.-.-.-). Catalysed by nitroreductase / dihydropteridine reductase: nfsB (J9253_00725).
- 2,4-Diamino-6-nitrotoluene <=> 2,4-Diamino-6-hydroxylaminotoluene (R08034, EC 1.12.99.6, 1.2.7.1). Catalysed by pyruvate ferredoxin oxidoreductase alpha subunit: porA; pyruvate ferredoxin oxidoreductase beta subunit: J9253_04665; pyruvate ferredoxin oxidoreductase gamma subunit: J9253_04675; hydrogenase large subunit: J9253_01565; hydrogenase small subunit: J9253_01540.
- 2,4-Diamino-6-hydroxylaminotoluene <=> 2,4,6-Triaminotoluene (R08035, EC 1.8.1.22). Catalysed by dissimilatory sulfite reductase alpha subunit: dsrA; dissimilatory sulfite reductase beta subunit: dsrB; dissimilatory sulfite reductase flavoprotein subunit: J9253_11280.
- Trinitrotoluene <=> 4-Hydroxylamino-2,6-dinitrotoluene. Trinitrotoluene + 2 NADH + 2 H+ <=> 4-Hydroxylamino-2,6-dinitrotoluene + 2 NAD+ + H2O (R08017, EC 1.-.-.-). Catalysed by nitroreductase / dihydropteridine reductase: nfsB.
- Trinitrotoluene <=> 2-Hydroxylamino-4,6-dinitrotoluene. Trinitrotoluene + 2 NADH + 2 H+ <=> 2-Hydroxylamino-4,6-dinitrotoluene + 2 NAD+ + H2O (R08042, EC 1.-.-.-). Catalysed by nitroreductase / dihydropteridine reductase: nfsB.
- 5-Fluoromuconolactone <=> 2-Maleylacetate. 5-Fluoromuconolactone + H2O <=> 2-Maleylacetate + Hydrofluoric acid (R08120, EC 3.1.1.45). Catalysed by carboxymethylenebutenolidase: J9253_14320.
- 4-Fluoromuconolactone <=> 2-Maleylacetate. 4-Fluoromuconolactone + H2O <=> 2-Maleylacetate + Hydrofluoric acid (R08121, EC 3.1.1.45). Catalysed by carboxymethylenebutenolidase: J9253_14320.
- 2,3,5-Trichlorodienelactone <=> 2,3,5-Trichloromaleylacetate. 2,3,5-Trichlorodienelactone + H2O <=> 2,3,5-Trichloromaleylacetate (R09136, EC 3.1.1.45). Catalysed by carboxymethylenebutenolidase: J9253_14320.
- 3-Chloro-2-methyldienelactone <=> 3-Chloro-2-methylmaleylacetate. 3-Chloro-2-methyldienelactone + H2O <=> 3-Chloro-2-methylmaleylacetate (R09220, EC 3.1.1.45). Catalysed by carboxymethylenebutenolidase: J9253_14320.
- 2-Chloro-5-methyl-cis-dienelactone <=> 2-Chloro-5-methylmaleylacetate. 2-Chloro-5-methyl-cis-dienelactone + H2O <=> 2-Chloro-5-methylmaleylacetate (R09222, EC 3.1.1.45). Catalysed by carboxymethylenebutenolidase: J9253_14320.
- 3,24-Dioxocholest-4-en-26-oyl-CoA <=> 3-Oxochol-4-en-24-oyl-CoA. 3,24-Dioxocholest-4-en-26-oyl-CoA + CoA <=> 3-Oxochol-4-en-24-oyl-CoA + Propanoyl-CoA (R13467, EC 2.3.1.16). Catalysed by acetyl-CoA acyltransferase: J9253_13375.
- 3,22-Dioxochol-4-en-24-oyl-CoA <=> 3-Oxopregnene-20-carboxyl-CoA. 3,22-Dioxochol-4-en-24-oyl-CoA + CoA <=> 3-Oxopregnene-20-carboxyl-CoA + Acetyl-CoA (R13471, EC 2.3.1.16). Catalysed by acetyl-CoA acyltransferase: J9253_13375.
- 3-[(3aS,4S,5R,7aS)-5-Hydroxy-7a-methyl-1-oxooctahydro-1H-inden-4-yl]-3-oxopropanoyl-CoA <=> (3aS,4S,5R,7aS)-5-Hydroxy-7a-methyl-1-oxooctahydro-1H-indene-4-carboxyl-CoA + Acetyl-CoA. 3-[(3aS,4S,5R,7aS)-5-Hydroxy-7a-methyl-1-oxooctahydro-1H-inden-4-yl]-3-oxopropanoyl-CoA + CoA <=> (3aS,4S,5R,7aS)-5-Hydroxy-7a-methyl-1-oxooctahydro-1H-indene-4-carboxyl-CoA + Acetyl-CoA (R13479, EC 2.3.1.16). Catalysed by acetyl-CoA acyltransferase: J9253_13375.
- 9-Carboxy-6-methyl-3,7-dioxononanoyl-CoA <=> 7-Carboxy-4-methyl-5-oxoheptanoyl-CoA. 9-Carboxy-6-methyl-3,7-dioxononanoyl-CoA + CoA <=> 7-Carboxy-4-methyl-5-oxoheptanoyl-CoA + Acetyl-CoA (R13483, EC 2.3.1.16). Catalysed by acetyl-CoA acyltransferase: J9253_13375.
- Guanidine <=> Carboxyguanidine. ATP + Guanidine + HCO3- <=> ADP + Orthophosphate + Carboxyguanidine (R13626, EC 6.3.4.26). Catalysed by urea/guanidine carboxylase: uca (J9253_07305).
- Carboxyguanidine <=> Urea-1-carboxylate. Carboxyguanidine + H2O <=> Urea-1-carboxylate + Ammonia (R13628, EC 3.5.1.140). Catalysed by carboxyguanidine deiminase: J9253_07315; carboxyguanidine deiminase: J9253_07310.

Other genes on the map:
- fdx (J9253_12000): ISC system 2Fe-2S type ferredoxin [K04755]

This pathway is Microbial metabolism in diverse environments - Thiothrix litoralis.
KEGG pathway tlo01120

Modules complete in this genome:
- Pentose phosphate pathway (Pentose phosphate cycle) (M00004)
- Pentose phosphate pathway, oxidative phase, glucose-6P => ribulose-5P (M00006)
- Pentose phosphate pathway, non-oxidative phase, fructose-6P => ribose-5P (M00007)
- Entner-Doudoroff pathway, glucose-6P => glyceraldehyde-3P + pyruvate (M00008)
- Assimilatory nitrate reduction, nitrate => ammonia (M00531)
- Sulfur oxidation, SOX system, thiosulfate => sulfate (M00595)
- Phosphate acetyltransferase-acetate kinase pathway, acetyl-CoA => acetate (M00579)
- Dissimilatory sulfate reduction, sulfate => H2S (M00596)
- CAM (Crassulacean acid metabolism), light (M00169)
- Nitrogen fixation, nitrogen => ammonia (M00175)
- Methylcitrate cycle (M00982)
